De Novo Triacylglycerol Biosynthesis TG(20:0/22:2(13Z,16Z)/22:5(7Z,10Z,13Z,16Z,19Z)) (SMP0091584, PW092605)

Organism: Rattus norvegicus
Category: Metabolic

Reactions:
1. NADH + Dihydroxyacetone phosphate + Hydrogen Ion => NAD + Glycerol 3-phosphate; enzyme: Glycerol-3-phosphate dehydrogenase [NAD(+)], cytoplasmic (Gpd1l)
2. Eicosanoyl-CoA + Glycerol 3-phosphate => Coenzyme A + LPA(20:0/0:0); enzyme: Glycerol-3-phosphate acyltransferase 2, mitochondrial (Gpat2)
3. Transport: LPA(20:0/0:0) [Mitochondrial Outer Membrane] => LPA(20:0/0:0) [Endoplasmic Reticulum Membrane]
4. LPA(20:0/0:0) + Docosadienoyl-CoA => Coenzyme A + PA(20:0/22:2(13Z,16Z)); enzyme: 1-acylglycerol-3-phosphate O-acyltransferase 1
5. Water + PA(20:0/22:2(13Z,16Z)) => DG(20:0/22:2(13Z,16Z)/0:0) + Phosphate; enzyme: Lipin 2
6. Clupanodonoyl-CoA + DG(20:0/22:2(13Z,16Z)/0:0) => Coenzyme A + TG(20:0/22:2(13Z,16Z)/22:5(7Z,10Z,13Z,16Z,19Z)); enzyme: Diacylglycerol O-acyltransferase (Dgat1)

Linked pathways:
Glycolysis via Dihydroxyacetone phosphate

Proteins:
Glycerol-3-phosphate dehydrogenase [NAD(+)] (Gpd1l, D3ZAP9); Glycerol-3-phosphate acyltransferase 2, mitochondrial (Gpat2, D3ZI76); 1-acylglycerol-3-phosphate O-acyltransferase 1; Lipin 2; Diacylglycerol O-acyltransferase 1 (Dgat1, Q9ERM3)

Metabolites:
Clupanodonoyl-CoA; Coenzyme A; DG(20:0/22:2(13Z,16Z)/0:0); Dihydroxyacetone phosphate; Docosadienoyl-CoA; Eicosanoyl-CoA; Glycerol 3-phosphate; Hydrogen Ion; LPA(20:0/0:0); NAD; NADH; PA(20:0/22:2(13Z,16Z)); Phosphate; TG(20:0/22:2(13Z,16Z)/22:5(7Z,10Z,13Z,16Z,19Z)); Water

Summary:
A triglyceride (TG, triacylglycerol, TAG, or triacylglyceride) is an ester derived from glycerol and three fatty acids. Triglycerides are the main constituents of body fat in humans and other animals, as well as vegetable fat. They are also present in the blood to enable the bidirectional transference of adipose fat and blood glucose from the liver, and are a major component of human skin oils (Wikipedia). De novo biosynthesis of triglycerides is also known as the phosphatidic acid pathway, and it is mainly associated with the liver and adipose tissue. All membrane-localized enzymes are coloured dark green in the image. First, dihydroxyacetone phosphate (or glycerone phosphate) from glycolysis is used by the cytosolic enzyme glycerol-3-phosphate dehydrogenase [NAD(+)] to synthesize sn-glycerol 3-phosphate. Second, the mitochondrial outer membrane enzyme glycerol-3-phosphate acyltransferase esterifies an acyl-group to the sn-1 position of sn-glycerol 3-phosphate to form 1-acyl-sn-glycerol 3-phosphate (lysophosphatidic acid or LPA). The next three steps are localized to the endoplasmic reticulum membrane. The enzyme 1-acyl-sn-glycerol-3-phosphate acyltransferase converts LPA into phosphatidic acid (1,2-diacyl-sn-glycerol 3-phosphate) by esterifying an acyl-group to the sn-2 position of the glycerol backbone. Next, magnesium-dependent phosphatidate phosphatase catalyzes the conversion of phosphatidic acid into diacylglycerol. Last, the enzyme diacylglycerol O-acyltransferase synthesizes triacylglycerol from diacylglycerol and a fatty acyl-CoA.